Nicotinate and nicotinamide metabolism in Lactobacillus sp. UMNPBX12
Subsystem of Lactobacillus sp. UMNPBX12 (Tjmoutinho/Lactobacillus), a genome-scale metabolic model of Lactobacillus sp. UMNPBX12. It holds 8 reactions and 7 genes.
The model file names no subsystems; reactions are grouped by the subsystem or pathway that their identifiers have in BiGG, VMH, KEGG or MetaCyc, so a group may be only a fragment of its pathway.

reaction | equation | compartment | EC | gene rule | PMID
rxn00938_c: Nicotinamide amidohydrolase | H2O + Nicotinamide → NH3 + Niacin | cytosol | 3.5.1.19, 3.5.1.4 | 2042035_._3_._peg_._48 | -
rxn01265_c: Nicotinate D-ribonucleotide:diphosphate phosphoribosyltransferase | PPi + Nicotinate ribonucleotide ⇌ PRPP + Niacin | cytosol | 2.4.2.11 | 2042035_._3_._peg_._171 | -
rxn02402_c: Nicotinate-nucleotide:pyrophosphate phosphoribosyltransferase (carboxylating) | H+ + PRPP + Quinolinate → CO2 + PPi + Nicotinate ribonucleotide | cytosol | 2.4.2.19 | 2042035_._3_._peg_._535 | -
rxn02155_c: ATP:nicotinamide-nucleotide adenylyltransferase | ATP + Nicotinate ribonucleotide ⇌ PPi + Deamido-NAD | cytosol | 2.7.7.1, 2.7.7.18 | 2042035_._3_._peg_._968 or 2042035_._3_._peg_._968 | -
rxn00138_c: deamido-NAD+:ammonia ligase (AMP-forming) | ATP + NH3 + Deamido-NAD → NAD + PPi + AMP + 2 H+ | cytosol | 6.3.1.5, 6.3.5.1 | 2042035_._3_._peg_._172 | -
rxn01671_c: ATP:N-ribosylnicotinamide 5'-phosphotransferase | ATP + N-Ribosylnicotinamide ⇌ ADP + H+ + Nicotinamide ribonucleotide | cytosol | 2.7.1.22 | 2042035_._3_._peg_._97 | -
rxn00105_c: ATP:nicotinamide-nucleotide adenylyltransferase | ATP + Nicotinamide ribonucleotide ⇌ NAD + PPi | cytosol | 2.7.7.1, 2.7.7.18 | 2042035_._3_._peg_._968 | -
rxn00077_c: ATP:NAD+ 2'-phosphotransferase | ATP + NAD ⇌ NADP + ADP + H+ | cytosol | 2.7.1.23 | 2042035_._3_._peg_._1254 | -